One subsystem of Nitrobacter_winogradskyi_Nb-255_SEED_model (chaplenf/microBiome-v3.4), a genome-scale metabolic model of Nitrobacter winogradskyi: 54 reactions and 26 genes.
The model file names no subsystems; reactions are grouped by the subsystem or pathway that their identifiers have in BiGG, VMH, KEGG or MetaCyc, so a group may be only a fragment of its pathway.

reaction | equation | compartment | EC | gene rule | PMID
Adenosine 5'-monophosphate phosphohydrolase | H2O + AMP -> Phosphate + H+ + Adenosine | cytosol | 3.1.3.5 | - | -
GTP:pyruvate O2-phosphotransferase | GDP + Phosphoenolpyruvate -> Pyruvate + GTP | cytosol | 2.7.1.40 | - | -
GTP pyrophosphate-lyase (cyclizing) | GTP -> PPi + cGMP | cytosol | 4.6.1.1, 4.6.1.2 | - | -
GMP:pyrophosphate phosphoribosyltransferase | PRPP + Guanine -> PPi + GMP | cytosol | 2.4.2.22, 2.4.2.7, 2.4.2.8 | - | -
Guanosine 5'-monophosphate phosphohydrolase | H2O + GMP -> Phosphate + H+ + Guanosine | cytosol | 3.1.3.5 | - | -
ATP:(d)GMP phosphotransferase | ATP + GMP -> ADP + GDP | cytosol | 2.7.4.8 | peg.1304 | -
2'-Deoxyadenosine 5'-monophosphate phosphohydrolase | H2O + dAMP -> Phosphate + H+ + Deoxyadenosine | cytosol | 3.1.3.5 | - | -
XMP:pyrophosphate phosphoribosyltransferase | PRPP + XAN -> PPi + XMP | cytosol | 2.4.2.22, 2.4.2.8 | - | -
Xanthosine 5'-phosphate phosphohydrolase | H2O + XMP -> Phosphate + H+ + Xanthosine | cytosol | 3.1.3.5 | - | -
IMP:NAD+ oxidoreductase | H2O + NAD + IMP <-> NADH + H+ + XMP | cytosol | 1.1.1.205 | peg.1901 | -
Xanthosine-5'-phosphate:L-glutamine amido-ligase (AMP-forming) | H2O + ATP + L-Glutamine + XMP -> PPi + AMP + L-Glutamate + H+ + GMP | cytosol | 6.3.5.2 | peg.1898 | -
ATP:nucleoside-diphosphate phosphatransferase | ATP + dIDP <-> ADP + dITP | cytosol | 2.7.4.6 | - | -
2'-Deoxyinosine-5'-triphosphate pyrophosphohydrolase | H2O + dITP -> PPi + dIMP | cytosol | 3.6.1.19 | peg.1527 | -
1-(5'-Phosphoribosyl)-5-amino-4-imidazolecarboxamide:pyrophosphate | PRPP + 5-Amino-4-imidazolecarboxyamide -> PPi + AICAR | cytosol | 2.4.2.7 | - | -
10-Formyltetrahydrofolate:5'-phosphoribosyl-5-amino-4- | 10-Formyltetrahydrofolate + AICAR <-> Tetrahydrofolate + FAICAR | cytosol | 2.1.2.3 | peg.628 | -
10-Formyltetrahydrofolate:5'-phosphoribosylglycinamide | 10-Formyltetrahydrofolate + GAR <-> H+ + Tetrahydrofolate + N-Formyl-GAR | cytosol | 2.1.2.2 | peg.1083 | -
5'-Phosphoribosylformylglycinamide:L-glutamine amido-ligase | H2O + ATP + L-Glutamine + N-Formyl-GAR -> ADP + Phosphate + L-Glutamate + H+ + 5'-Phosphoribosylformylglycinamidine | cytosol | 6.3.5.3 | peg.2120 and peg.2121 and peg.2123 | -
2-(Formamido)-N1-(5-phosphoribosyl)acetamidine cyclo-ligase | ATP + 5'-Phosphoribosylformylglycinamidine <-> ADP + Phosphate + H+ + AIR | cytosol | 6.3.3.1 | peg.2259 | -
5-amino-1-(5-phospho-D-ribosyl)imidazole:carbon-dioxide ligase | ATP + H2CO3 + AIR -> ADP + Phosphate + 2 H+ + 5-phosphoribosyl-5-carboxyaminoimidazole | cytosol | 6.3.4.18 | - | -
IMP 1,2-hydrolase (decyclizing) | H2O + IMP <-> FAICAR | cytosol | 3.5.4.10 | peg.628 | -
1-(5'-Phosphoribosyl)-5-amino-4-(N-succinocarboxamide)-imidazole | SAICAR <-> Fumarate + AICAR | cytosol | 4.3.2.2 | peg.2057 | -
N6-(1,2-Dicarboxyethyl)AMP AMP-lyase | Adenylosuccinate <-> AMP + Fumarate | cytosol | 4.3.2.2 | peg.2057 | -
5-carboxyamino-1-(5-phospho-D-ribosyl)imidazole carboxymutase | 5'-Phosphoribosyl-4-carboxy-5-aminoimidazole -> H+ + 5-phosphoribosyl-5-carboxyaminoimidazole | cytosol | 5.4.99.18 | - | -
ATP pyrophosphate-lyase (cyclizing) | ATP -> PPi + cAMP | cytosol | 4.6.1.1 | peg.3049 | -
rxn04456 | H+ + 5-Hydroxy-2-oxo-4-ureido-2,5-dihydro-1H-imidazole-5-carboxylate -> CO2 + Allantoin | cytosol | 4.1.1.- | none (spontaneous) | -
rxn04457 | H+ + 5-Hydroxy-2-oxo-4-ureido-2,5-dihydro-1H-imidazole-5-carboxylate -> CO2 + (R)-Allantoin | cytosol | - | none (spontaneous) | -
ATP phosphohydrolase (protein-secreting) | H2O + ATP -> ADP + Phosphate + H+ | cytosol | 3.6.1.3 | none (spontaneous) | -
AMP:pyrophosphate phosphoribosyltransferase | PRPP + Adenine -> PPi + AMP | cytosol | 2.4.2.7 | peg.2556 | -
1-(5-Phospho-D-ribosyl)-5-amino-4-imidazolecarboxylate carboxy-lyase | H+ + 5'-Phosphoribosyl-4-carboxy-5-aminoimidazole -> CO2 + AIR | cytosol | 4.1.1.21 | peg.940 and peg.941 | -
ATP:AMP phosphotransferase | ATP + AMP <-> 2 ADP | cytosol | 2.7.4.3 | peg.1388 | -
ATP:nucleoside-diphosphate phosphatransferase | ATP + GDP -> ADP + GTP | cytosol | 2.7.4.6 | peg.1086 | -
1-(5-Phosphoribosyl)-5-amino-4-carboxyimidazole:L-aspartate ligase | ATP + L-Aspartate + 5'-Phosphoribosyl-4-carboxy-5-aminoimidazole -> ADP + Phosphate + 2 H+ + SAICAR | cytosol | 6.3.2.6 | peg.2119 | -
Guanosine 5'-triphosphate pyrophosphohydrolase | H2O + GTP -> PPi + GMP | cytosol | 3.6.1.8 | peg.1527 | -
ATP:sulfate adenylyltransferase | ATP + Sulfate + H+ <-> PPi + APS | cytosol | 2.7.7.4 | peg.2843 and peg.2844 | -
ATP:adenylylsulfate 3'-phosphotransferase | ATP + APS <-> ADP + 3-phosphoadenylylsulfate | cytosol | 2.7.1.25 | peg.2844 | -
5-Phosphoribosylamine:pyrophosphate phosphoribosyltransferase | H2O + L-Glutamine + PRPP -> PPi + L-Glutamate + 5-Phosphoribosylamine | cytosol | 2.4.2.14 | peg.1430 | -
5-Phospho-D-ribosylamine:glycine ligase (ADP-forming) | ATP + Glycine + 5-Phosphoribosylamine -> ADP + Phosphate + H+ + GAR | cytosol | 6.3.4.13 | peg.2454 | -
XTP pyrophosphohydrolase | H2O + XTP -> PPi + XMP | cytosol | 3.6.1.19 | peg.1527 | -
Ribonucleotide reductase: ADP | ADP + trdrd -> H2O + dADP + trdox | cytosol | 1.17.4.1 | peg.2690 | -
ATP:nucleoside-diphosphate phosphatransferase | ATP + dADP -> ADP + dATP | cytosol | 2.7.4.6 | peg.1086 | -
ATP:AMP phosphotransferase | ATP + dAMP <-> ADP + dADP | cytosol | 2.7.4.3 | peg.1388 | -
Ribonucleotide reductase: GDP | GDP + trdrd -> H2O + dGDP + trdox | cytosol | 1.17.4.1 | peg.2690 | -
ATP:nucleoside-diphosphate phosphatransferase | ATP + dGDP <-> ADP + dGTP | cytosol | 2.7.4.6 | peg.1086 | -
dGTP triphosphohydrolase | H2O + dGTP <-> H+ + Deoxyguanosine + Triphosphate | cytosol | 3.1.5.1 | peg.1720 | -
2'-Deoxyguanosine 5'-triphosphate pyrophosphohydrolase | H2O + dGTP -> PPi + dGMP | cytosol | 3.6.1.19 | peg.1527 | -
2'-Deoxyguanosine 5'-monophosphate phosphohydrolase | H2O + dGMP -> Phosphate + H+ + Deoxyguanosine | cytosol | 3.1.3.5 | - | -
ATP:(d)GMP phosphotransferase | ATP + dGMP <-> ADP + dGDP | cytosol | 2.7.4.8 | peg.1304 | -
ATP:GTP 3'-pyrophosphotransferase | ATP + GTP <-> AMP + Guanosine 5'-triphosphate,3'-diphosphate | cytosol | 2.7.6.5 | peg.1164 | -
Guanosine 3'-diphosphate 5'-triphosphate 5'-phosphohydrolase | H2O + Guanosine 5'-triphosphate,3'-diphosphate -> Phosphate + H+ + Guanosine 3',5'-bis(diphosphate) | cytosol | 3.6.1.11, 3.6.1.40 | - | -
Guanosine-3',5'-bis(diphosphate) 3'-pyrophosphohydrolase | H2O + Guanosine 3',5'-bis(diphosphate) -> PPi + GDP | cytosol | 3.1.7.2 | peg.1164 | -
ATP:nucleoside-diphosphate phosphatransferase | ATP + IDP <-> ADP + ITP | cytosol | 2.7.4.6 | peg.1086 | -
Inosine 5'-triphosphate pyrophosphohydrolase | H2O + ITP -> PPi + IMP | cytosol | 3.6.1.8 | peg.1527 | -
Inosine 5'-monophosphate phosphohydrolase | H2O + IMP -> Phosphate + H+ + Inosine | cytosol | 3.1.3.5, 3.1.3.99 | - | -
IMP:L-aspartate ligase (GDP-forming) | GTP + L-Aspartate + IMP -> Phosphate + GDP + 2 H+ + Adenylosuccinate | cytosol | 6.3.4.4 | peg.2768 | -

Genes: peg.3049, peg.2556, peg.1086, peg.940, peg.941, peg.1388, peg.628, peg.2119, peg.1527, peg.2057, peg.1304, peg.2843, peg.2844, peg.1901, peg.1430, peg.1083, peg.1164, peg.2690, peg.2259, peg.1720, peg.2454, peg.2768, peg.1898, peg.2120, peg.2121, peg.2123

Subsystem: Purine metabolism